Methionine Metabolism in Holdemanella biformis DSM 3989
Subsystem of EMBL GEMs Holdemanella biformis DSM 3989, a genome-scale metabolic model of Holdemanella biformis DSM 3989. It holds 16 reactions and 10 genes.
The model file names no subsystems; reactions are grouped by the subsystem or pathway that their identifiers have in BiGG, VMH, KEGG or MetaCyc, so a group may be only a fragment of its pathway.

1. Homoserine O trans acetylase (HSERTA), EC 2.3.1.31
   Acetyl-CoA + L-Homoserine <=> CoA + O Acetyl L homoserine  (cytosol)
   Genes: EUBIFOR_RS11800

2. O acetylhomoserine  thiol  lyase (AHSERL2), EC 2.5.1.49
   Hydrogen sulfide + O Acetyl L homoserine => Acetate + H+ + L-Homocysteine  (cytosol)
   Genes: EUBIFOR_RS04200 or EUBIFOR_RS11800

3. Methionine synthase (METS), EC 2.1.1.13
   5-Methyltetrahydrofolate + L-Homocysteine => H+ + L-Methionine + 5,6,7,8-Tetrahydrofolate  (cytosol)
   Genes: EUBIFOR_RS02645 or EUBIFOR_RS03025

4. Methionine adenosyltransferase (METAT), EC 2.5.1.6
   ATP + H2O + L-Methionine => S-Adenosyl-L-methionine + Phosphate + Diphosphate  (cytosol)
   Genes: metK

5. Cytosine 5 methyltransferase (CYTOM), EC 2.1.1.37
   S-Adenosyl-L-methionine + Cytosine <=> S-Adenosyl-L-homocysteine + H+ + 5-Methylcytosine  (cytosol)

6. S-adenosylhomocysteine nucleosidase (AHCYSNS), EC 3.2.2.9
   S-Adenosyl-L-homocysteine + H2O => Adenine + S-Ribosyl-L-homocysteine  (cytosol)
   Genes: EUBIFOR_RS02925

7. S-ribosylhomocysteine cleavage enzyme (RHCCE), EC 4.4.1.21
   S-Ribosyl-L-homocysteine => 4,5-dihydroxy-2,3-pentanedione + L-Homocysteine  (cytosol)
   Genes: EUBIFOR_RS07205

8. 4,5-dihydroxy-2,3-pentanedione cyclization (spontaneous) (DHPTDCs)
   4,5-dihydroxy-2,3-pentanedione => H2O + 4-hydroxy-5-methyl-3(2H)-furanone  (cytosol)
   Genes: none (spontaneous)

9. Methionine oxidation (spontaneous) (METOX1s)
   Hydrogen peroxide + L-Methionine => H2O + L-Methionine Sulfoxide  (cytosol)
   Genes: none (spontaneous)

10. L-methionine-S-oxide reductase (METSOXR1), EC 1.8.4.14
   L-Methionine Sulfoxide + Reduced thioredoxin => H2O + L-Methionine + Oxidized thioredoxin  (cytosol)
   Genes: msrA or (msrA and trxA)

11. Methionine oxidation 2 (spontaneous) (METOX2s)
   Hydrogen peroxide + L-Methionine => H2O + L-methionine-R-sulfoxide  (cytosol)
   Genes: none (spontaneous)

12. L-methionine-R-sulfoxide reductase (METSOXR2), EC 1.8.4.14
   L-methionine-R-sulfoxide + Reduced thioredoxin => H2O + L-Methionine + Oxidized thioredoxin  (cytosol)
   Genes: msrA

13. Homoserine O-succinyltransferase (HSST), EC 2.3.1.46
   L-Homoserine + Succinyl-CoA => CoA + O-Succinyl-L-homoserine  (cytosol)

14. O-succinylhomoserine lyase (L-cysteine) (SHSL1), EC 2.5.1.48
   L-Cysteine + O-Succinyl-L-homoserine => L-Cystathionine + H+ + Succinate  (cytosol)
   Genes: EUBIFOR_RS11800

15. Cystathionine b-lyase (CYSTL), EC 4.4.1.8
   L-Cystathionine + H2O => L-Homocysteine + Ammonium + Pyruvate  (cytosol)
   Genes: EUBIFOR_RS07375

16. O-succinylhomoserine lyase (H2S) (SHSL2r), EC 2.5.1.48
   Hydrogen sulfide + O-Succinyl-L-homoserine => H+ + L-Homocysteine + Succinate  (cytosol)
   Genes: EUBIFOR_RS11800

Genes: EUBIFOR_RS02925, EUBIFOR_RS04200, EUBIFOR_RS11800, EUBIFOR_RS07375, metK, EUBIFOR_RS02645, EUBIFOR_RS03025, msrA, trxA, EUBIFOR_RS07205